AGORA2 Escherichia coli PA32: Urea cycle
Organism: Escherichia coli PA32
7 reactions and 10 genes.

reaction | equation | compartment | EC | gene rule | PMID
N-acetylglutamate synthase | Acetyl-CoA + L-glutamate => N-acetyl-L-glutamate(2-) + Coenzyme A + proton | cytosol | 2.3.1.1 | 1005503.3.3575_1.peg | -
Acetylornithine deacetylase, reversible | N(2)-acetyl-L-ornithine + Water <=> Acetate + Ornithine | cytosol | 3.5.1.14, 3.5.1.16 | 1005503.3.1868.peg or 1005503.3.2344_10.peg or 1005503.3.3410.peg or 1005503.3.4112.peg | -
ornithine carbamoyltransferase | Carbamoyl phosphate + Ornithine <=> L-citrulline + proton + hydrogenphosphate | cytosol | 2.1.3.3 | 1005503.3.5110_21.peg | -
Ornithine Decarboxylase | proton + Ornithine => Carbon dioxide + Putrescine | cytosol | 4.1.1.17 | ECPA32_RS21035 or ECPA32_RS07165 | -
Spermidine Synthase | S-Adenosylmethioninamine + Putrescine => 5-Methylthioadenosine + proton + Spermidine | cytosol | 2.5.1.16 | ECPA32_RS23740 | -
N-acetyl-g-glutamyl-phosphate reductase | 2-acetamido-5-oxopentanoate + Nicotinamide adenine dinucleotide phosphate + hydrogenphosphate <=> N-acetyl-L-gamma-glutamyl phosphate(3-) + proton + Nicotinamide adenine dinucleotide phosphate - reduced | cytosol | 1.2.1.38 | 1005503.3.4805.peg | -
L-Glutamate 5-Semialdehyde Dehydratase (Spontaneous) | L-Glutamate 5-semialdehyde => 1-Pyrroline-5-carboxylate + Water + proton | cytosol | - | - | -